Oxidative Phosphorylation in an organism or community that the file does not name
Subsystem of ModelinRefCondition_dudp (SystemsBioinformatics/cbmpy), a genome-scale metabolic model of an organism or community that the file does not name. It holds 16 reactions.
The model file names no subsystems; reactions are grouped by the subsystem or pathway that their identifiers have in BiGG, VMH, KEGG or MetaCyc, so a group may be only a fragment of its pathway.

reaction | equation | compartment | EC | gene rule | PMID
ATP synthase (four protons for one ATP) (periplasm) | 3 ADP [cytosol] + 3 Phosphate [cytosol] + 14 H+ [periplasm] → 3 ATP [cytosol] + 11 H+ [cytosol] + 3 H2O [cytosol] | several | 3.6.3.14 | - | -
NAD(P)H dehydrogenase (plastoquinone-8 & 3 protons) (tilacoide) | 4 H+ [cytosol] + Nicotinamide adenine dinucleotide phosphate - reduced [cytosol] + Plastoquinone [thylakoid lumen] → Nicotinamide adenine dinucleotide phosphate [cytosol] + 3 H+ [thylakoid lumen] + Plastoquinol [thylakoid lumen] | several | - | - | -
NAD transhydrogenase | Nicotinamide adenine dinucleotide + Nicotinamide adenine dinucleotide phosphate - reduced → Nicotinamide adenine dinucleotide - reduced + Nicotinamide adenine dinucleotide phosphate | cytosol | 1.6.1.1, 1.6.1.2, 1.6.1.3 | - | -
thioredoxin reductase (NADPH) | H+ + Nicotinamide adenine dinucleotide phosphate - reduced + Oxidized thioredoxin → Nicotinamide adenine dinucleotide phosphate + Reduced thioredoxin | cytosol | 1.6.4.5, 1.8.1.9 | - | -
NAD(P)H dehydrogenase (plastoquinone-8 & 3 protons) (tilacoide) | 4 H+ [cytosol] + Nicotinamide adenine dinucleotide - reduced [cytosol] + Plastoquinone [thylakoid lumen] → Nicotinamide adenine dinucleotide [cytosol] + 3 H+ [thylakoid lumen] + Plastoquinol [thylakoid lumen] | several | - | - | -
Succinate dehyrdogenase | Ubiquinone-8 [cytosol] + FADH2 [extracellular space] ⇌ Ubiquinol-8 [cytosol] + Flavin adenine dinucleotide oxidized [cytosol] | several | - | - | -
ATP synthetase(u) | 3 ADP [cytosol] + 3 Phosphate [cytosol] + 14 H+ [thylakoid lumen] → 3 ATP [cytosol] + 11 H+ [cytosol] + 3 H2O [cytosol] | several | - | - | -
NADH dehydrogenase 2 (plastoquinone-8) (tilacoide) | H+ [cytosol] + Nicotinamide adenine dinucleotide - reduced [cytosol] + Plastoquinone [thylakoid lumen] → Nicotinamide adenine dinucleotide [cytosol] + Plastoquinol [thylakoid lumen] | several | - | - | -
NADH dehydrogenase (ubiquinone-8 ) | H+ + Nicotinamide adenine dinucleotide - reduced + Ubiquinone-8 → Nicotinamide adenine dinucleotide + Ubiquinol-8 | cytosol | - | - | -
NAD(P)H dehydrogenase (plastoquinone-8 & 3 protons) (periplasm) | 4 H+ [cytosol] + Nicotinamide adenine dinucleotide phosphate - reduced [cytosol] + Plastoquinone [periplasm] → Nicotinamide adenine dinucleotide phosphate [cytosol] + 3 H+ [periplasm] + Plastoquinol [periplasm] | several | - | - | -
cytochrome b6/f complex periplasm | 2 H+ [cytosol] + Plastoquinol [periplasm] + 2 Ferricytochrome c6 [periplasm] → 4 H+ [periplasm] + Plastoquinone [periplasm] + 2 Ferrocytochrome c6 [periplasm] | several | - | - | -
cytochrome c oxidase, synechocystis (2 protons) | 4 H+ [cytosol] + 2 Ferrocytochrome c6 [periplasm] + 0.5 O2 [periplasm] → 2 H+ [periplasm] + 2 Ferricytochrome c6 [periplasm] + H2O [periplasm] | several | - | - | -
NAD(P)H dehydrogenase (plastoquinone-8 & 3 protons) (periplasm) | 4 H+ [cytosol] + Nicotinamide adenine dinucleotide - reduced [cytosol] + Plastoquinone [periplasm] → Nicotinamide adenine dinucleotide [cytosol] + 3 H+ [periplasm] + Plastoquinol [periplasm] | several | - | - | -
cytochrome oxidase bd (plastocianine-8_ 2 protons) (periplasm) | Plastoquinol + 0.5 O2 → Plastoquinone + H2O | periplasm | - | - | -
cytochrome b6/f complex periplasm | 2 H+ [cytosol] + 2 Plastocyanin(Cu2+) [periplasm] + Plastoquinol [periplasm] → 4 H+ [periplasm] + 2 Plastocyanin(Cu+) [periplasm] + Plastoquinone [periplasm] | several | - | - | -
cytochrome c oxidase, synechocystis (2 protons periplasm) | 4 H+ [cytosol] + 2 Plastocyanin(Cu+) [periplasm] + 0.5 O2 [periplasm] → 2 H+ [periplasm] + 2 Plastocyanin(Cu2+) [periplasm] + H2O [periplasm] | several | - | - | -